Nucleotides in an organism or community that the file does not name
Subsystem of SRR9275126.asm1 (Gibbons-Lab/2021_microbiome_course_data), a genome-scale metabolic model of an organism or community that the file does not name. It holds 7 reactions and 7 genes.
The model file names no subsystems; reactions are grouped by the subsystem or pathway that their identifiers have in BiGG, VMH, KEGG or MetaCyc, so a group may be only a fragment of its pathway.

1. Adenylate kinase (d form)
   DAMP + DATP <=> 2 DADP  (cytosol)
   Genes: k141_122_67

2. 3'-Phospho-5'-adenylyl sulfate 3'-phosphohydrolase, EC 3.1.3.7
   H2O + 3'-Phosphoadenylyl sulfate => Adenosine 5'-phosphosulfate + Phosphate  (cytosol)
   Genes: k141_17_26

3. Adenylate kinase
   CMP + CTP <=> 2 CDP  (cytosol)
   Genes: k141_122_67

4. Adenylate kinase
   CTP + DCMP <=> CDP + DCDP  (cytosol)
   Genes: k141_122_67

5. Nucleoside-diphosphatase (dUDP), EC 3.6.1.23
   DUDP + H2O => DUMP + H+ + Phosphate  (cytosol)
   Genes: k141_111_251

6. Nucleoside-diphosphate kinase (ATP dIDP), EC 2.7.4.6
   ATP + DIDP; 2'-deoxyinosine-5'-diphosphate(3-) <=> ADP + DITP(4-)  (cytosol)
   Genes: k141_122_67 or k141_13_9

7. Sulfate adenylyltransferase, EC 2.7.7.4
   ATP + H+ + Sulfate => Adenosine 5'-phosphosulfate + Diphosphate  (cytosol)
   Genes: k141_17_24 or (k141_17_22 and k141_17_23)